A KEGG organism pathway
Organism: Brucella suis ATCC 23445 (Prokaryotes > Bacteria > Alphaproteobacteria > Brucella)
Genes are placed on KEGG's reference pathway by orthology. The organism may not use every step.

Reaction sequence 1:
1) L-Glutamate => 4-Aminobutanoate. L-Glutamate <=> 4-Aminobutanoate + CO2 (R00261, EC 4.1.1.15). Catalysed by glutamate decarboxylase: BSUIS_B0344.
2) 4-Aminobutanoate <=> Succinate semialdehyde. 4-Aminobutanoate + Pyruvate <=> Succinate semialdehyde + L-Alanine (R10178, EC 2.6.1.96). Catalysed by 4-aminobutyrate---pyruvate transaminase: BSUIS_A0192.
3) Succinate semialdehyde => Succinate. Succinate semialdehyde + NAD+ + H2O <=> Succinate + NADH + H+ (R00713, EC 1.2.1.16). Catalysed by succinate-semialdehyde dehydrogenase / glutarate-semialdehyde dehydrogenase: BSUIS_B1120, BSUIS_B1072, BSUIS_B0402. Alternatively: Succinate semialdehyde + NADP+ + H2O <=> Succinate + NADPH + H+ (R00714, EC 1.2.1.16, 1.2.1.79). Catalysed by succinate-semialdehyde dehydrogenase / glutarate-semialdehyde dehydrogenase: BSUIS_B1120, BSUIS_B1072, BSUIS_B0402.

Further reactions:
- L-Glutamate <=> Ammonia + 2-Oxoglutarate. L-Glutamate + NAD+ + H2O <=> 2-Oxoglutarate + Ammonia + NADH + H+ (R00243, EC 1.4.1.2). Catalysed by glutamate dehydrogenase: BSUIS_B1297.
- L-Glutamate <=> Ammonia + 2-Oxoglutarate. L-Glutamate + NADP+ + H2O <=> 2-Oxoglutarate + Ammonia + NADPH + H+ (R00248, EC 1.4.1.13, 1.4.1.4). Catalysed by glutamate dehydrogenase (NADP+): gdhA (BSUIS_A0227); glutamate synthase (NADPH) large chain: BSUIS_B0058; glutamate synthase (NADPH) small chain: gltD (BSUIS_B0059).
- L-Glutamine + 2-Oxoglutarate => L-Glutamate. 2 L-Glutamate + NADP+ <=> L-Glutamine + 2-Oxoglutarate + NADPH + H+ (R00114, EC 1.4.1.13). Catalysed by glutamate synthase (NADPH) large chain: BSUIS_B0058; glutamate synthase (NADPH) small chain: gltD.
- L-Glutamate => L-Glutamine. ATP + L-Glutamate + Ammonia <=> ADP + Orthophosphate + L-Glutamine (R00253, EC 6.3.1.2). Catalysed by glutamine synthetase: glnA (BSUIS_A1047), BSUIS_B0724, BSUIS_B0760.
- L-Glutamine => Ammonia + L-Glutamate. L-Glutamine + H2O <=> L-Glutamate + Ammonia (R00256, EC 3.5.1.2, 6.3.5.5). Catalysed by glutaminase: BSUIS_B0346; carbamoyl-phosphate synthase large subunit: carB (BSUIS_A1545); carbamoyl-phosphate synthase small subunit: carA (BSUIS_A1539); phosphoribosylformylglycinamidine synthase subunit PurQ / glutaminase: purQ (BSUIS_A0879).
- L-Glutamine => Carbamoyl phosphate. 2 ATP + L-Glutamine + HCO3- + H2O <=> 2 ADP + Orthophosphate + L-Glutamate + Carbamoyl phosphate (R00575, EC 6.3.5.5). Catalysed by carbamoyl-phosphate synthase large subunit: carB; carbamoyl-phosphate synthase small subunit: carA.
- L-Glutamine => D-Glucosamine 6-phosphate. L-Glutamine + D-Fructose 6-phosphate <=> L-Glutamate + D-Glucosamine 6-phosphate (R00768, EC 2.6.1.16). Catalysed by glutamine---fructose-6-phosphate transaminase (isomerizing): glmS (BSUIS_B0578), BSUIS_B0905.
- L-Glutamine => 5-Phosphoribosylamine. 5-Phosphoribosylamine + Diphosphate + L-Glutamate <=> L-Glutamine + 5-Phospho-alpha-D-ribose 1-diphosphate + H2O (R01072, EC 2.4.2.14). Catalysed by amidophosphoribosyltransferase: purF (BSUIS_A0472).
- (S)-1-Pyrroline-5-carboxylate <=> L-Glutamate. (S)-1-Pyrroline-5-carboxylate + NAD+ + 2 H2O <=> L-Glutamate + NADH + H+ (R00707, EC 1.2.1.88). Catalysed by RHH-type transcriptional regulator, proline utilization regulon repressor / proline dehydrogenase / delta 1-pyrroline-5-carboxylate dehydrogenase: BSUIS_B0711.
- (S)-1-Pyrroline-5-carboxylate <=> L-Glutamate. (S)-1-Pyrroline-5-carboxylate + NADP+ + 2 H2O <=> L-Glutamate + NADPH + H+ (R00708, EC 1.2.1.88). Catalysed by RHH-type transcriptional regulator, proline utilization regulon repressor / proline dehydrogenase / delta 1-pyrroline-5-carboxylate dehydrogenase: BSUIS_B0711.
- L-Aspartate <=> Oxaloacetate. L-Aspartate + 2-Oxoglutarate <=> Oxaloacetate + L-Glutamate (R00355, EC 2.6.1.1). Catalysed by aspartate aminotransferase: aspC (BSUIS_A1552).
- L-Asparagine => L-Aspartate. L-Asparagine + H2O <=> L-Aspartate + Ammonia (R00485, EC 3.5.1.1). Catalysed by L-asparaginase: ansA (BSUIS_A1800), ansA (BSUIS_A1802).
- L-Aspartate => Fumarate. L-Aspartate <=> Fumarate + Ammonia (R00490, EC 4.3.1.1). Catalysed by aspartate ammonia-lyase: aspA (BSUIS_A1798).
- L-Aspartate => N6-(1,2-Dicarboxyethyl)-AMP. GTP + IMP + L-Aspartate <=> GDP + Orthophosphate + N6-(1,2-Dicarboxyethyl)-AMP (R01135, EC 6.3.4.4). Catalysed by adenylosuccinate synthase: purA (BSUIS_B1158).
- N6-(1,2-Dicarboxyethyl)-AMP => Fumarate. N6-(1,2-Dicarboxyethyl)-AMP <=> Fumarate + AMP (R01083, EC 4.3.2.2). Catalysed by adenylosuccinate lyase: purB (BSUIS_A0887).
- L-Aspartate => N-Carbamoyl-L-aspartate. Carbamoyl phosphate + L-Aspartate <=> Orthophosphate + N-Carbamoyl-L-aspartate (R01397, EC 2.1.3.2). Catalysed by aspartate carbamoyltransferase catalytic subunit: pyrB (BSUIS_B0596).
- L-Aspartate => N-(L-Arginino)succinate. ATP + L-Citrulline + L-Aspartate <=> AMP + Diphosphate + N-(L-Arginino)succinate (R01954, EC 6.3.4.5). Catalysed by argininosuccinate synthase: argG (BSUIS_A0077).
- N-(L-Arginino)succinate => Fumarate. N-(L-Arginino)succinate <=> Fumarate + L-Arginine (R01086, EC 4.3.2.1). Catalysed by argininosuccinate lyase: argH (BSUIS_A1821).

The pathway described above: Alanine, aspartate and glutamate metabolism - Brucella suis ATCC 23445
KEGG pathway bmt00250
Class: Metabolism > Amino acid metabolism

Modules complete in this genome:
- GABA (gamma-Aminobutyrate) shunt (M00027)
